One subsystem of Multi-compartment Sulcia-Zinderia-Clastoptera model (na423/symbiosis_Warburg), a genome-scale metabolic model of an organism or community that the file does not name: 7 reactions.

1. CLA_FADRx2, EC 1.5.1.30
   Flavin adenine dinucleotide oxidized + H+ + Nicotinamide adenine dinucleotide phosphate - reduced <-> Flavin adenine dinucleotide reduced + Nicotinamide adenine dinucleotide phosphate  (clastoptera)

2. CLA_FE3Ri
   Flavin adenine dinucleotide reduced + 2 Fe3+ -> Flavin adenine dinucleotide oxidized + 2 Fe2+ + 2 H+  (clastoptera)

3. CLA_FLVRx, EC 1.5.1.30
   H+ + Nicotinamide adenine dinucleotide - reduced + Riboflavin -> Nicotinamide adenine dinucleotide + Reduced riboflavin  (clastoptera)

4. CLA_FLVR, EC 1.5.1.30
   H+ + Nicotinamide adenine dinucleotide phosphate - reduced + Riboflavin -> Nicotinamide adenine dinucleotide phosphate + Reduced riboflavin  (clastoptera)

5. CLA_RBFK, EC 2.7.1.26
   ATP + Riboflavin -> ADP + FMN + H+  (clastoptera)

6. CLA_FMNRx2
   FMN + H+ + Nicotinamide adenine dinucleotide phosphate - reduced -> Reduced FMN + Nicotinamide adenine dinucleotide phosphate  (clastoptera)

7. CLA_FMNAT, EC 2.7.7.2
   ATP + FMN + H+ -> Flavin adenine dinucleotide oxidized + Diphosphate  (clastoptera)

Subsystem: Vitamin B2 (riboflavin) metabolism